One subsystem of AGORA2 Escherichia coli P12b, a genome-scale metabolic model of Escherichia coli P12b, version 2.01: 30 reactions and 20 genes.

1. 3-deoxy-D-manno-octulosonic-acid 8-phosphate synthease, reversible, EC 2.5.1.55
   D-Arabinose 5-phosphate + H2O + Phosphoenolpyruvate <=> 3-Deoxy-D-manno-octulosonate 8-phosphate + phosphate  (cytosol)
   Genes: Escherichia_coli_P12b__.RAST.CDS.2172

2. 3-deoxy-manno-octulosonate-8-phosphatase, EC 3.1.3.45
   H2O + 3-Deoxy-D-manno-octulosonate 8-phosphate => 3-Deoxy-D-manno-2-octulosonate + phosphate  (cytosol)
   Genes: Escherichia_coli_P12b__.RAST.CDS.3738

3. 3-deoxy-manno-octulosonate cytidylyltransferase, EC 2.7.7.38
   CTP + 3-Deoxy-D-manno-2-octulosonate => CMP-3-deoxy-D-manno-octulosonate + Diphosphate  (cytosol)
   Genes: Escherichia_coli_P12b__.RAST.CDS.993

4. 3-deoxy-D-manno-octulosonic acid transferase, EC 2.4.99.13
   CMP-3-deoxy-D-manno-octulosonate + KDO-lipid IV(A) <=> CMP + H+ + KDO(2)-lipid IV(A)  (cytosol)

5. Endotoxin Synthesis (lauroyl transferase), EC 2.3.1.-
   Dodecanoyl-ACP (n-C12:0ACP) + KDO(2)-lipid IV(A) => acyl carrier protein + KDO(2)-lipid IV(A) with laurate  (cytosol)
   Genes: Escherichia_coli_P12b__.RAST.CDS.2318 or Escherichia_coli_P12b__.RAST.CDS.1371 or Escherichia_coli_P12b__.RAST.CDS.2819

6. Endotoxin Synthesis (myristoyl transferase), EC 2.3.1.-
   KDO(2)-lipid IV(A) with laurate + Myristoyl-ACP (n-C14:0ACP) => acyl carrier protein + KDO(2)-lipid (A)  (cytosol)

7. heptosyltransferase I (LPS core synthesis), EC 2.4.1.-
   ADP-L-glycero-D-manno-heptose + KDO(2)-lipid (A) => ADP + H+ + heptosyl-kdo2-lipidA  (cytosol)
   Genes: Escherichia_coli_P12b__.RAST.CDS.4222

8. heptosyltransferase II (LPS core synthesis), EC 2.4.1.-
   ADP-L-glycero-D-manno-heptose + heptosyl-kdo2-lipidA => ADP + H+ + heptosyl-heptosyl-kdo2-lipidA  (cytosol)
   Genes: Escherichia_coli_P12b__.RAST.CDS.4221

9. LPS heptose kinase I (LPS core synthesis), EC 2.7.1.166
   ATP + heptosyl-heptosyl-kdo2-lipidA => ADP + H+ + phospho-heptosyl-heptosyl-kdo2-lipidA  (cytosol)
   Genes: Escherichia_coli_P12b__.RAST.CDS.4229

10. heptosyltransferase III (LPS core synthesis), EC 2.4.1.-
   ADP-L-glycero-D-manno-heptose + phospho-heptosyl-heptosyl-kdo2-lipidA => ADP + H+ + heptosyl-phospho-heptosyl-heptosyl-kdo2-lipidA  (cytosol)
   Genes: Escherichia_coli_P12b__.RAST.CDS.4231

11. LPS heptose kinase II (LPS core synthesis), EC 2.7.1.167
   ATP + heptosyl-phospho-heptosyl-heptosyl-kdo2-lipidA => ADP + H+ + phospho-heptosyl-phospho-heptosyl-heptosyl-kdo2-lipidA  (cytosol)
   Genes: Escherichia_coli_P12b__.RAST.CDS.4226

12. 3-deoxy-D-manno-octulosonic acid transferase III (LPS core biosynthesis), EC 2.4.99.12
   CMP-3-deoxy-D-manno-octulosonate + phospho-heptosyl-phospho-heptosyl-heptosyl-kdo2-lipidA => CMP + H+ + kdo-phospho-heptosyl-phospho-heptosyl-heptosyl-kdo2-lipidA  (cytosol)

13. rhamnosyltransferase I (LPS core biosynthesis), EC 2.4.1.-
   dTDP-L-rhamnose + kdo-phospho-heptosyl-phospho-heptosyl-heptosyl-kdo2-lipidA => dTDP + H+ + inner core oligosaccharide lipid A (E coli)  (cytosol)

14. glucosyltransferase I (LPS core synthesis), EC 2.4.1.-
   inner core oligosaccharide lipid A (E coli) + UDPglucose => glucosyl-inner core oligosaccharide lipid A + H+ + UDP  (cytosol)
   Genes: Escherichia_coli_P12b__.RAST.CDS.4230

15. galactosyltransferase I (LPS core synthesis), EC 2.4.1.-
   glucosyl-inner core oligosaccharide lipid A + UDPglucose => galactosyl-glucosyl-inner core oligosaccharide lipid A + H+ + UDP  (cytosol)

16. glucosyltransferase II (LPS core synthesis), EC 2.4.1.-
   galactosyl-glucosyl-inner core oligosaccharide lipid A + UDPglucose => glucosyl-galactosyl-glucosyl-inner core oligosaccharide lipid A + H+ + UDP  (cytosol)

17. glucosyltransferase III (LPS core synthesis), EC 2.4.1.-
   glucosyl-galactosyl-glucosyl-inner core oligosaccharide lipid A + UDPglucose => glucosyl-glucosyl-galactosyl-glucosyl-inner core oligosaccharide lipid A + H+ + UDP  (cytosol)
   Genes: Escherichia_coli_P12b__.RAST.CDS.4225

18. heptosyltransferase IV (LPS core synthesis), EC 2.4.1.56
   ADP-L-glycero-D-manno-heptose + glucosyl-glucosyl-galactosyl-glucosyl-inner core oligosaccharide lipid A => ADP + core oligosaccharide lipid A + H+  (cytosol)

19. 3-deoxy-D-manno-octulosonic acid transferase, EC 2.4.99.12
   CMP-3-deoxy-D-manno-octulosonate + 2,3,23-Tetrakis(beta-hydroxymyristoyl)-D-glucosaminyl-1,6-beta-D-glucosamine 1,4-bisphosphate => CMP + H+ + KDO-lipid IV(A)  (cytosol)

20. sedoheptulose 7-phosphate isomerase (reversible), EC 5.3.1.-
   Sedoheptulose 7-phosphate <=> D-Glycero-D-manno-heptose 7-phosphate  (cytosol)

21. D-glycero-D-manno-heptose 7-phosphate kinase, EC 2.7.1.167, 2.7.7.70
   ATP + D-Glycero-D-manno-heptose 7-phosphate => ADP + D-Glycero-D-manno-heptose 1,7-bisphosphate + H+  (cytosol)

22. D-glycero-D-manno-heptose 1,7-bisphosphate phosphatase, EC 3.1.3.82, 3.1.3.83
   D-Glycero-D-manno-heptose 1,7-bisphosphate + H2O => D-Glycero-D-manno-heptose 1-phosphate + phosphate  (cytosol)
   Genes: Escherichia_coli_P12b__.RAST.CDS.208

23. D-glycero-D-manno-hepose 1-phosphate adenyltransferase, EC 2.7.1.167, 2.7.7.70
   ATP + D-Glycero-D-manno-heptose 1-phosphate + H+ => ADP-D-glycero-D-manno-heptose + Diphosphate  (cytosol)

24. ADP-D-glycero-D-manno-heptose epimerase, EC 5.1.3.20
   ADP-D-glycero-D-manno-heptose => ADP-L-glycero-D-manno-heptose  (cytosol)
   Genes: Escherichia_coli_P12b__.RAST.CDS.4220

25. dTDP-4-dehydrorhamnose reductase, reversible, EC 1.1.1.133
   dTDP-4-dehydro-6-deoxy-L-mannose(2-) + H+ + NADPH <=> dTDP-L-rhamnose + NADP+  (cytosol)

26. UDP-3-O-acetylglucosamine deacetylase, EC 3.5.1.108
   H2O + UDP-3-O-(3-hydroxytetradecanoyl)-N-acetylglucosamine => Acetate + UDP-3-O-(3-hydroxytetradecanoyl)-D-glucosamine  (cytosol)
   Genes: Escherichia_coli_P12b__.RAST.CDS.97

27. UDP-3-O-(3-hydroxymyristoyl)glucosamine acyltransferase, EC 2.3.1.191
   (R)-3-Hydroxytetradecanoyl-[acyl-carrier protein] + UDP-3-O-(3-hydroxytetradecanoyl)-D-glucosamine => acyl carrier protein + H+ + UDP-2,3-bis(3-hydroxytetradecanoyl)glucosamine  (cytosol)
   Genes: Escherichia_coli_P12b__.RAST.CDS.186

28. Lipid A disaccaride synthase, EC 2.4.1.182
   2,3-Bis(3-hydroxytetradecanoyl)-beta-D-glucosaminyl 1-phosphate + UDP-2,3-bis(3-hydroxytetradecanoyl)glucosamine => H+ + Lipid A Disaccharide + UDP  (cytosol)
   Genes: Escherichia_coli_P12b__.RAST.CDS.189

29. Tetraacyldisaccharide 4kinase, EC 2.7.1.130
   ATP + Lipid A Disaccharide => ADP + H+ + 2,3,23-Tetrakis(beta-hydroxymyristoyl)-D-glucosaminyl-1,6-beta-D-glucosamine 1,4-bisphosphate  (cytosol)
   Genes: Escherichia_coli_P12b__.RAST.CDS.989

30. UDP-sugar hydrolase, EC 3.6.1.45
   H2O + UDP-2,3-bis(3-hydroxytetradecanoyl)glucosamine => 2 H+ + 2,3-Bis(3-hydroxytetradecanoyl)-beta-D-glucosaminyl 1-phosphate + UMP  (cytosol)
   Genes: Escherichia_coli_P12b__.RAST.CDS.570

Genes: Escherichia_coli_P12b__.RAST.CDS.4220, Escherichia_coli_P12b__.RAST.CDS.2318, Escherichia_coli_P12b__.RAST.CDS.1371, Escherichia_coli_P12b__.RAST.CDS.2819, Escherichia_coli_P12b__.RAST.CDS.4230, Escherichia_coli_P12b__.RAST.CDS.4225, Escherichia_coli_P12b__.RAST.CDS.208, Escherichia_coli_P12b__.RAST.CDS.4229, Escherichia_coli_P12b__.RAST.CDS.4226, Escherichia_coli_P12b__.RAST.CDS.4222, Escherichia_coli_P12b__.RAST.CDS.4221, Escherichia_coli_P12b__.RAST.CDS.4231, Escherichia_coli_P12b__.RAST.CDS.993, Escherichia_coli_P12b__.RAST.CDS.3738, Escherichia_coli_P12b__.RAST.CDS.2172, Escherichia_coli_P12b__.RAST.CDS.189, Escherichia_coli_P12b__.RAST.CDS.989, Escherichia_coli_P12b__.RAST.CDS.186, Escherichia_coli_P12b__.RAST.CDS.97, Escherichia_coli_P12b__.RAST.CDS.570

Subsystem: Lipopolysaccharide biosynthesis